Acetyl-CoA fermentation to Butyrate in Geobacter metallireducens
Subsystem of Geobacter_metallireducens_GS-15_SEED_model (yw595/SEED), a genome-scale metabolic model of Geobacter metallireducens. It holds 5 reactions and 13 genes.

- NAD + (S)-3-Hydroxybutyryl-CoA <-> NADH + H+ + Acetoacetyl-CoA in the cytosol. (S)-3-Hydroxybutanoyl-CoA:NAD+ oxidoreductase (EC 1.1.1.35), encoded by (peg.1536) or (peg.1685) or (peg.2034) or (peg.2258).
- NADP + (R)-3-Hydroxybutanoyl-CoA <-> NADPH + H+ + Acetoacetyl-CoA in the cytosol. (R)-3-Hydroxybutanoyl-CoA:NADP+ oxidoreductase (EC 1.1.1.36), encoded by peg.1672.
- ATP + H+ + Butyrate <-> ADP + Butanoylphosphate in the cytosol. ATP:butyrate 1-phosphotransferase (EC 2.7.2.7), encoded by (peg.1696) or (peg.1856).
- (R)-3-Hydroxybutanoyl-CoA <-> H2O + Crotonyl-CoA in the cytosol. (3R)-3-Hydroxybutanoyl-CoA hydro-lyase (EC 4.2.1.55), encoded by (peg.1684) or (peg.2033).
- NADH + H+ + Crotonyl-CoA -> NAD + Butyryl-CoA in the cytosol. Butanoyl-CoA:(acceptor) 2,3-oxidoreductase (EC 1.3.1.44), encoded by (peg.2027) or (peg.2032) or (peg.3282 and peg.3283).